A KEGG organism pathway
Organism: Aciduliprofundum boonei (Prokaryotes > Archaea > Thermoplasmatota > Aciduliprofundum)
Projected from a reference pathway through KEGG orthologs, so not all of it need apply to this organism.

[Reactions]
- Phenol => 4-Hydroxybenzoate. 4-Hydroxybenzoate <=> Phenol + CO2 (R01238, EC 4.1.1.61). Catalysed by flavin prenyltransferase: Aboo_0701.
- 1-Hydroxymethylnaphthalene => 1-Naphthaldehyde. 1-Hydroxymethylnaphthalene + NAD+ <=> 1-Naphthaldehyde + NADH + H+ (R06917, EC 1.1.1.1). Catalysed by alcohol dehydrogenase, propanol-preferring: Aboo_0352.
- (2-Naphthyl)methanol => 2-Naphthaldehyde. (2-Naphthyl)methanol + NAD+ <=> 2-Naphthaldehyde + NADH + H+ (R06927, EC 1.1.1.1). Catalysed by alcohol dehydrogenase, propanol-preferring: Aboo_0352.

This pathway is Degradation of aromatic compounds - Aciduliprofundum boonei.
KEGG pathway abi01220
Class: Pathway map
